Folate biosynthesis in an organism or community that the file does not name
Subsystem of ptrich_4.1 (samseaver/Biochem_Informed_Mechanistic_Gradient_Opt), a genome-scale metabolic model of an organism or community that the file does not name. It holds 3 reactions and 4 genes.
The model file names no subsystems; reactions are grouped by the subsystem or pathway that their identifiers have in BiGG, VMH, KEGG or MetaCyc, so a group may be only a fragment of its pathway.

reaction | equation | compartment | EC | gene rule | PMID
rxn01257_d0: chorismate:L-glutamine aminotransferase | L-Glutamine + Chorismate ⇌ L-Glutamate + ADC | stroma | 2.6.1.85 | Potri.010G221500 and Potri.010G221500 | -
rxn00689_d0: Tetrahydrofolate:L-glutamate gamma-ligase (ADP-forming) | ATP + L-Glutamate + Tetrahydrofolate ⇌ ADP + Phosphate + H+ + THF-L-glutamate | stroma | 6.3.2.17 | Potri.010G197800 or Potri.008G060600 | -
rxn19071_d0: 4-amino-4-deoxychorismate lyase | ADC → Pyruvate + H+ + ABEE | stroma | 4.1.3.38 | Potri.018G039000 | -

Genes: Potri.010G197800, Potri.008G060600, Potri.010G221500, Potri.018G039000